Cardiolipin Biosynthesis CL(14:0/18:0/23:0/a-25:0) (SMP0275184)

Organism: Mus musculus
Category: Metabolite Pathway / Metabolic

Summary:
Cardiolipin (CL) is an important component of the inner mitochondrial membrane where it constitutes about 20% of the total lipid composition. It is essential for the optimal function of numerous enzymes that are involved in mitochondrial energy metabolism (Wikipedia). Cardiolipin biosynthesis occurs mainly in the mitochondria, but there also exists an alternative synthesis route for CDP-diacylglycerol that takes place in the endoplasmic reticulum. This second route may supplement this pathway. All membrane-localized enzymes are coloured dark green in the image. First, dihydroxyacetone phosphate (or glycerone phosphate) from glycolysis is used by the cytosolic enzyme glycerol-3-phosphate dehydrogenase [NAD(+)] to synthesize sn-glycerol 3-phosphate. Second, the mitochondrial outer membrane enzyme glycerol-3-phosphate acyltransferase esterifies an acyl-group to the sn-1 position of sn-glycerol 3-phosphate to form 1-acyl-sn-glycerol 3-phosphate (lysophosphatidic acid or LPA). Third, the enzyme 1-acyl-sn-glycerol-3-phosphate acyltransferase converts LPA into phosphatidic acid (PA or 1,2-diacyl-sn-glycerol 3-phosphate) by esterifying an acyl-group to the sn-2 position of the glycerol backbone. PA is then transferred to the inner mitochondrial membrane to continue cardiolipin synthesis. Fourth, magnesium-dependent phosphatidate cytidylyltransferase catalyzes the conversion of PA into CDP-diacylglycerol. Fifth, CDP-diacylglycerol--glycerol-3-phosphate 3-phosphatidyltransferase synthesizes phosphatidylglycerophosphate (PGP). Sixth, phosphatidylglycerophosphatase and protein-tyrosine phosphatase dephosphorylates PGP to form phosphatidylglycerol (PG). Last, cardiolipin synthase catalyzes the synthesis of cardiolipin by transferring a phosphatidyl group from a second CDP-diacylglycerol to PG. It requires a divalent metal cation cofactor.

References:
PMID 3027100, PMID 3755721, PMID 3015943, PMID 1721057, PMID 16682971, PMID 16141072